One subsystem of ecModel_batch (SysBioChalmers/EnzymeConstrained_humanModels), a genome-scale metabolic model of Homo sapiens: 42 reactions and 9 genes.

1. (arm)
   hexacosenoyl-CoA + O2 => pmet_HMR_3326  (peroxisome)
   Genes: ACOX3 or ACOX1

2. (No1)
   12.8601 prot_O15254 [extracellular] + pmet_HMR_3326 [peroxisome] => H2O2 [peroxisome] + trans,cis-2,17-hexacosadienoyl-CoA [peroxisome]
   Genes: ACOX3

3. (No1)
   H2O [peroxisome] + trans,cis-2,17-hexacosadienoyl-CoA [peroxisome] + 1.5288e-07 prot_P40939 [extracellular] + 1.5288e-07 prot_Q08426 [extracellular] + 1.5288e-07 prot_P42126 [extracellular] + 1.5288e-07 prot_O75521 [extracellular] => 3(S)-hydroxy-hexacosenoyl-CoA [peroxisome]
   Genes: HADHA and EHHADH and ECI1 and ECI2

4. (No1)
   3(S)-hydroxy-hexacosenoyl-CoA [peroxisome] + NAD+ [peroxisome] + 1.5288e-07 prot_Q08426 [extracellular] + 1.5288e-07 prot_P09110 [extracellular] + 1.5288e-07 prot_P51659 [extracellular] => 3-oxo-hexacosenoyl-CoA [peroxisome] + H+ [peroxisome] + NADH [peroxisome]
   Genes: ACAA1 and EHHADH and HSD17B4

5. (No1)
   3-oxo-hexacosenoyl-CoA [peroxisome] + CoA [peroxisome] + 1.8769e-05 prot_P09110 [extracellular] + 1.8769e-05 prot_Q9ULV0 [extracellular] => (15Z)-tetracosenoyl-CoA [peroxisome] + acetyl-CoA [peroxisome]
   Genes: ACAA1 and MYO5B

6. (arm)
   (15Z)-tetracosenoyl-CoA + O2 => pmet_HMR_3330  (peroxisome)
   Genes: ACOX3 or ACOX1

7. (No1)
   12.8601 prot_O15254 [extracellular] + pmet_HMR_3330 [peroxisome] => H2O2 [peroxisome] + trans,cis-2,15-tetracosadienoyl-CoA [peroxisome]
   Genes: ACOX3

8. (No1)
   H2O [peroxisome] + trans,cis-2,15-tetracosadienoyl-CoA [peroxisome] + 1.5288e-07 prot_P40939 [extracellular] + 1.5288e-07 prot_Q08426 [extracellular] + 1.5288e-07 prot_P42126 [extracellular] + 1.5288e-07 prot_O75521 [extracellular] => 3(S)-hydroxy-cis-15-tetracosaenoyl-CoA [peroxisome]
   Genes: HADHA and EHHADH and ECI1 and ECI2

9. (No1)
   3(S)-hydroxy-cis-15-tetracosaenoyl-CoA [peroxisome] + NAD+ [peroxisome] + 1.5288e-07 prot_Q08426 [extracellular] + 1.5288e-07 prot_P09110 [extracellular] + 1.5288e-07 prot_P51659 [extracellular] => 3-oxo-cis-15-tetracosaenoyl-CoA [peroxisome] + H+ [peroxisome] + NADH [peroxisome]
   Genes: ACAA1 and EHHADH and HSD17B4

10. (No1)
   3-oxo-cis-15-tetracosaenoyl-CoA [peroxisome] + CoA [peroxisome] + 1.8769e-05 prot_P09110 [extracellular] + 1.8769e-05 prot_Q9ULV0 [extracellular] => (13Z)-docosenoyl-CoA [peroxisome] + acetyl-CoA [peroxisome]
   Genes: ACAA1 and MYO5B

11. (arm)
   (13Z)-docosenoyl-CoA + O2 => pmet_HMR_3334  (peroxisome)
   Genes: ACOX3 or ACOX1

12. (No1)
   12.8601 prot_O15254 [extracellular] + pmet_HMR_3334 [peroxisome] => H2O2 [peroxisome] + trans,cis-2,13-docosadienoyl-CoA [peroxisome]
   Genes: ACOX3

13. (No1)
   H2O [peroxisome] + trans,cis-2,13-docosadienoyl-CoA [peroxisome] + 1.5288e-07 prot_P40939 [extracellular] + 1.5288e-07 prot_Q08426 [extracellular] + 1.5288e-07 prot_P42126 [extracellular] + 1.5288e-07 prot_O75521 [extracellular] => 3(S)-hydroxy-13-cis-docosenoyl-CoA [peroxisome]
   Genes: HADHA and EHHADH and ECI1 and ECI2

14. (No1)
   3(S)-hydroxy-13-cis-docosenoyl-CoA [peroxisome] + NAD+ [peroxisome] + 1.5288e-07 prot_Q08426 [extracellular] + 1.5288e-07 prot_P09110 [extracellular] + 1.5288e-07 prot_P51659 [extracellular] => 3-oxo-13cis-docosenoyl-CoA [peroxisome] + H+ [peroxisome] + NADH [peroxisome]
   Genes: ACAA1 and EHHADH and HSD17B4

15. (No1)
   3-oxo-13cis-docosenoyl-CoA [peroxisome] + CoA [peroxisome] + 1.8769e-05 prot_P09110 [extracellular] + 1.8769e-05 prot_Q9ULV0 [extracellular] => (11Z)-eicosenoyl-CoA [peroxisome] + acetyl-CoA [peroxisome]
   Genes: ACAA1 and MYO5B

16. (arm)
   (11Z)-eicosenoyl-CoA + O2 => pmet_HMR_3338  (peroxisome)
   Genes: ACOX3 or ACOX1

17. (No1)
   12.8601 prot_O15254 [extracellular] + pmet_HMR_3338 [peroxisome] => H2O2 [peroxisome] + trans,cis-2,11-eicosadienoyl-CoA [peroxisome]
   Genes: ACOX3

18. (No2)
   12.8601 prot_Q15067 [extracellular] + pmet_HMR_3338 [peroxisome] => H2O2 [peroxisome] + trans,cis-2,11-eicosadienoyl-CoA [peroxisome]
   Genes: ACOX1

19. (No2)
   12.8601 prot_Q15067 [extracellular] + pmet_HMR_3334 [peroxisome] => H2O2 [peroxisome] + trans,cis-2,13-docosadienoyl-CoA [peroxisome]
   Genes: ACOX1

20. (No2)
   12.8601 prot_Q15067 [extracellular] + pmet_HMR_3330 [peroxisome] => H2O2 [peroxisome] + trans,cis-2,15-tetracosadienoyl-CoA [peroxisome]
   Genes: ACOX1

21. (No2)
   12.8601 prot_Q15067 [extracellular] + pmet_HMR_3326 [peroxisome] => H2O2 [peroxisome] + trans,cis-2,17-hexacosadienoyl-CoA [peroxisome]
   Genes: ACOX1

22. (arm)
   O2 + oleoyl-CoA => pmet_HMR_3342  (peroxisome)
   Genes: ACOX3 or ACOX1

23. (No1)
   12.8601 prot_O15254 [extracellular] + pmet_HMR_3342 [peroxisome] => H2O2 [peroxisome] + trans,cis-octadeca-2,9-dienoyl-CoA [peroxisome]
   Genes: ACOX3

24. (No1)
   H2O [peroxisome] + trans,cis-octadeca-2,9-dienoyl-CoA [peroxisome] + 1.5288e-07 prot_P40939 [extracellular] + 1.5288e-07 prot_Q08426 [extracellular] + 1.5288e-07 prot_P42126 [extracellular] + 1.5288e-07 prot_O75521 [extracellular] => (S)-3-hydroxyoleyleoyl-CoA [peroxisome]
   Genes: HADHA and EHHADH and ECI1 and ECI2

25. (No1)
   (S)-3-hydroxyoleyleoyl-CoA [peroxisome] + NAD+ [peroxisome] + 1.5288e-07 prot_Q08426 [extracellular] + 1.5288e-07 prot_P09110 [extracellular] + 1.5288e-07 prot_P51659 [extracellular] => 3-oxooleoyl-CoA [peroxisome] + H+ [peroxisome] + NADH [peroxisome]
   Genes: ACAA1 and EHHADH and HSD17B4

26. (No1)
   3-oxooleoyl-CoA [peroxisome] + CoA [peroxisome] + 1.8769e-05 prot_P09110 [extracellular] + 1.8769e-05 prot_Q9ULV0 [extracellular] => 7-hexadecenoyl-CoA [peroxisome] + acetyl-CoA [peroxisome]
   Genes: ACAA1 and MYO5B

27. (arm)
   7-hexadecenoyl-CoA + O2 => pmet_HMR_3346  (peroxisome)
   Genes: ACOX3 or ACOX1

28. (No1)
   12.8601 prot_O15254 [extracellular] + pmet_HMR_3346 [peroxisome] => H2O2 [peroxisome] + trans,cis-hexadeca-2,7-dienoyl-CoA [peroxisome]
   Genes: ACOX3

29. (No1)
   H2O [peroxisome] + trans,cis-hexadeca-2,7-dienoyl-CoA [peroxisome] + 1.5288e-07 prot_P40939 [extracellular] + 1.5288e-07 prot_Q08426 [extracellular] + 1.5288e-07 prot_P42126 [extracellular] + 1.5288e-07 prot_O75521 [extracellular] => (S)-3-hydroxy-7-hexadecenoyl-CoA [peroxisome]
   Genes: HADHA and EHHADH and ECI1 and ECI2

30. (No1)
   (S)-3-hydroxy-7-hexadecenoyl-CoA [peroxisome] + NAD+ [peroxisome] + 1.5288e-07 prot_Q08426 [extracellular] + 1.5288e-07 prot_P09110 [extracellular] + 1.5288e-07 prot_P51659 [extracellular] => 3-oxo-7-hexadecenoyl-CoA [peroxisome] + H+ [peroxisome] + NADH [peroxisome]
   Genes: ACAA1 and EHHADH and HSD17B4

31. (No1)
   3-oxo-7-hexadecenoyl-CoA [peroxisome] + CoA [peroxisome] + 1.8769e-05 prot_P09110 [extracellular] + 1.8769e-05 prot_Q9ULV0 [extracellular] => 5-tetradecenoyl-CoA [peroxisome] + acetyl-CoA [peroxisome]
   Genes: ACAA1 and MYO5B

32. (arm)
   5-tetradecenoyl-CoA + O2 => pmet_HMR_3350  (peroxisome)
   Genes: ACOX3 or ACOX1

33. (No1)
   12.8601 prot_O15254 [extracellular] + pmet_HMR_3350 [peroxisome] => H2O2 [peroxisome] + trans,cis-myristo-2,5-dienoyl-CoA [peroxisome]
   Genes: ACOX3

34. (No2)
   12.8601 prot_Q15067 [extracellular] + pmet_HMR_3350 [peroxisome] => H2O2 [peroxisome] + trans,cis-myristo-2,5-dienoyl-CoA [peroxisome]
   Genes: ACOX1

35. (No2)
   12.8601 prot_Q15067 [extracellular] + pmet_HMR_3346 [peroxisome] => H2O2 [peroxisome] + trans,cis-hexadeca-2,7-dienoyl-CoA [peroxisome]
   Genes: ACOX1

36. (No2)
   12.8601 prot_Q15067 [extracellular] + pmet_HMR_3342 [peroxisome] => H2O2 [peroxisome] + trans,cis-octadeca-2,9-dienoyl-CoA [peroxisome]
   Genes: ACOX1

37. (arm)
   O2 + palmitoleoyl-CoA => pmet_HMR_3364  (peroxisome)
   Genes: ACOX3 or ACOX1

38. (No1)
   12.8601 prot_O15254 [extracellular] + pmet_HMR_3364 [peroxisome] => H2O2 [peroxisome] + trans,cis-hexadeca-2,9-dienoyl-CoA [peroxisome]
   Genes: ACOX3

39. (No2)
   12.8601 prot_Q15067 [extracellular] + pmet_HMR_3364 [peroxisome] => H2O2 [peroxisome] + trans,cis-hexadeca-2,9-dienoyl-CoA [peroxisome]
   Genes: ACOX1

40. (arm)
   (7Z)-tetradecenoyl-CoA + O2 => pmet_HMR_3369  (peroxisome)
   Genes: ACOX3 or ACOX1

41. (No1)
   12.8601 prot_O15254 [extracellular] + pmet_HMR_3369 [peroxisome] => H2O2 [peroxisome] + trans,cis-myristo-2,7-dienoyl-CoA [peroxisome]
   Genes: ACOX3

42. (No2)
   12.8601 prot_Q15067 [extracellular] + pmet_HMR_3369 [peroxisome] => H2O2 [peroxisome] + trans,cis-myristo-2,7-dienoyl-CoA [peroxisome]
   Genes: ACOX1

Subsystem: Beta oxidation of unsaturated fatty acids (n-9) (peroxisomal)